Path2Models BMID000000141290: genome-scale metabolic model of Ralstonia pickettii (strain 12D)
Generated automatically from KEGG and MetaCyc with the SuBliMinaL Toolbox for the Path2Models project (PMID 24180668). The file also holds 2142 placeholder transport steps without genes, one for each metabolite, which are not listed.

The model has 2236 reactions, 4219 metabolites and 2000 genes. Metabolites by compartment: intracellular 2093, extracellular 2093, biomass 33.
The model assigns no subsystems; reactions are grouped by the KEGG pathway of their KEGG reaction, so a group may be only a fragment of its pathway. Arrows are two-way because the pipeline did not curate directions.

Subsystems (reactions, genes):
- Reactions with no subsystem: 829, 725
- Purine metabolism: 101, 146
- Pyrimidine metabolism: 69, 79
- Arginine and proline metabolism: 60, 95
- Fatty acid biosynthesis: 45, 32
- Pyruvate metabolism: 44, 103
- Glycolysis / Gluconeogenesis: 41, 77
- Fatty acid degradation: 39, 66
- Glyoxylate and dicarboxylate metabolism: 37, 85
- Cysteine and methionine metabolism: 36, 43
- Glycine, serine and threonine metabolism: 35, 60
- Porphyrin and chlorophyll metabolism: 34, 55
- Methane metabolism: 33, 78
- Carbon fixation pathways in prokaryotes: 33, 115
- Butanoate metabolism: 33, 84
- Phenylalanine, tyrosine and tryptophan biosynthesis: 32, 47
- Tryptophan metabolism: 31, 50
- Alanine, aspartate and glutamate metabolism: 31, 49
- Propanoate metabolism: 30, 55
- Benzoate degradation: 30, 100
- Tyrosine metabolism: 30, 46
- Amino sugar and nucleotide sugar metabolism: 29, 40
- Valine, leucine and isoleucine degradation: 29, 49
- Nitrogen metabolism: 28, 45
- Phenylalanine metabolism: 28, 66
- Pentose phosphate pathway: 27, 46
- Glycerophospholipid metabolism: 27, 41
- Citrate cycle (TCA cycle): 26, 49
- One carbon pool by folate: 26, 25
- Fatty acid elongation: 25, 40
- Nicotinate and nicotinamide metabolism: 25, 41
- Aminoacyl-tRNA biosynthesis: 25, 52
- Ubiquinone and other terpenoid-quinone biosynthesis: 24, 33
- Valine, leucine and isoleucine biosynthesis: 24, 36
- Folate biosynthesis: 24, 27
- Pantothenate and CoA biosynthesis: 23, 44
- Xylene degradation: 22, 28
- Aminobenzoate degradation: 21, 37
- Histidine metabolism: 21, 44
- Starch and sucrose metabolism: 20, 29
- Carbon fixation in photosynthetic organisms: 19, 30
- Glutathione metabolism: 19, 32
- Chlorocyclohexane and chlorobenzene degradation: 19, 19
- Toluene degradation: 19, 34
- Terpenoid backbone biosynthesis: 17, 25
- Lysine biosynthesis: 17, 31
- Biotin metabolism: 17, 22
- beta-Alanine metabolism: 16, 28
- Lipopolysaccharide biosynthesis: 16, 27
- Galactose metabolism: 15, 17
- Ascorbate and aldarate metabolism: 15, 23
- Vitamin B6 metabolism: 15, 10
- Sulfur metabolism: 14, 21
- Peptidoglycan biosynthesis: 14, 20
- Fluorobenzoate degradation: 14, 9
- Fructose and mannose metabolism: 13, 17
- Biosynthesis of unsaturated fatty acids: 13, 23
- Geraniol degradation: 13, 17
- Riboflavin metabolism: 13, 20
- Lysine degradation: 12, 43
- Glycerolipid metabolism: 12, 17
- Styrene degradation: 11, 16
- Chloroalkane and chloroalkene degradation: 11, 11
- Thiamine metabolism: 11, 12
- Inositol phosphate metabolism: 9, 11
- Streptomycin biosynthesis: 8, 14
- Cyanoamino acid metabolism: 7, 8
- Taurine and hypotaurine metabolism: 7, 15
- Selenocompound metabolism: 7, 14
- alpha-Linolenic acid metabolism: 7, 21
- Atrazine degradation: 6, 9
- D-Glutamine and D-glutamate metabolism: 6, 20
- Caprolactam degradation: 6, 11
- Steroid degradation: 6, 2
- Synthesis and degradation of ketone bodies: 5, 17
- C5-Branched dibasic acid metabolism: 5, 12
- Dioxin degradation: 5, 24
- Tropane, piperidine and pyridine alkaloid biosynthesis: 5, 6
- Pentose and glucuronate interconversions: 4, 14
- Phosphonate and phosphinate metabolism: 4, 8
- Polyketide sugar unit biosynthesis: 4, 10
- Nitrotoluene degradation: 4, 3
- Lipoic acid metabolism: 4, 2
- Carotenoid biosynthesis: 4, 2
- Glucosinolate biosynthesis: 3, 3
- Isoquinoline alkaloid biosynthesis: 3, 10
- Polycyclic aromatic hydrocarbon degradation: 3, 8
- Furfural degradation: 3, 5
- D-Arginine and D-ornithine metabolism: 3, 1
- D-Alanine metabolism: 3, 6
- Butirosin and neomycin biosynthesis: 3, 8
- Arachidonic acid metabolism: 3, 6
- Limonene and pinene degradation: 3, 6
- Phenylpropanoid biosynthesis: 3, 1
- Primary bile acid biosynthesis: 3, 1
- Steroid biosynthesis: 3, 1
- Sesquiterpenoid and triterpenoid biosynthesis: 3, 1
- Penicillin and cephalosporin biosynthesis: 2, 4
- Novobiocin biosynthesis: 2, 8
- Naphthalene degradation: 2, 2
- Ether lipid metabolism: 2, 3
- Retinol metabolism: 2, 2
- Benzoxazinoid biosynthesis: 1, 3
- Biosynthesis of vancomycin group antibiotics: 1, 4
- Tetracycline biosynthesis: 1, 4
- Aflatoxin biosynthesis: 1, 4
- Biosynthesis of type II polyketide products: 1, 5
- Zeatin biosynthesis: 1, 1
- Biosynthesis of ansamycins: 1, 1
- Ethylbenzene degradation: 1, 2
- Drug metabolism - other enzymes: 1, 1
- Linoleic acid metabolism: 1, 1

Biomass reaction BIOMASS_REACTION: glycine + L-tyrosine zwitterion + L-aspartate(1-) + L-lysinium(1+) + L-threonine zwitterion + L-isoleucine zwitterion + L-leucine zwitterion + L-valine zwitterion + L-argininium(1+) + L-asparagine zwitterion + glutamate(1-) + L-glutamine zwitterion + L-proline + L-histidine zwitterion + L-alanine zwitterion + L-serine + L-cysteine zwitterion + L-methionine zwitterion + L-phenylalanine + L-tryptophan zwitterion + AMP + GMP(3-) + CMP + UMP(2-) + dAMP + dGMP(2-) + dCMP(2-) + dTMP + glycogen + ATP => ADP + phosphate + biomass